One subsystem of AGORA2 Streptococcus agalactiae FSL S3 105, a genome-scale metabolic model of Streptococcus agalactiae FSL S3 105, version 2.01: 19 reactions and 27 genes.

1. Hexosaminidase, EC 3.2.1.52
   N,N-diacetylchitobiose + Water <-> 2 N-acetyl-D-glucosamine  (cytosol)
   Genes: SAG0023_RS21945

2. N-Acetylglucosamine Kinase, EC 2.7.1.59
   N-acetyl-D-glucosamine + ATP -> N-acetyl-D-glucosamine 6-phosphate(2-) + ADP + proton  (cytosol)

3. Phosphoacetylglucosamine Mutase, EC 5.4.2.3
   N-acetyl-D-glucosamine 6-phosphate(2-) <-> N-Acetyl-D-glucosamine 1-phosphate  (cytosol)
   Genes: WP_017643797.1 or SAG0023_RS19620

4. UDP-N-Acetylglucosamine Diphosphorylase, EC 2.7.7.23
   N-Acetyl-D-glucosamine 1-phosphate + proton + UTP -> Diphosphate + UDP-N-acetyl-alpha-D-glucosamine(2-)  (cytosol)
   Genes: 1154782.3.474_5_4.peg

5. UDP-N-acetylglucosamine 2-epimerase, EC 5.1.3.14
   UDP-N-acetyl-alpha-D-glucosamine(2-) <-> UDP-N-acetyl-D-mannosamine  (cytosol)
   Genes: neuC [WP_000717636.1] or SAG0023_RS13560

6. beta-1,4-N-acetylmannosaminyltransferase, EC 2.4.1.187
   UDP-N-acetyl-D-mannosamine + Undecaprenyl diphospho N-acetyl-glucosamine <-> N-Acetyl-beta-D-mannosaminyl-1,4-N-acetyl-D- glucosaminyldiphosphoundecaprenol + proton + UDP  (cytosol)

7. UDP-N-acetyl-D-glucosamine 2-epimerase (Hydrolysis), EC 3.2.1.183, 5.1.3.14, 5.1.3.7
   Water + UDP-N-acetyl-alpha-D-glucosamine(2-) <-> N-acetyl-D-mannosamine + proton + UDP  (cytosol)
   Genes: neuC [WP_000717636.1] or SAG0023_RS13560

8. N-acetylneuraminate synthase, EC 2.5.1.56, 4.1.3.19
   N-acetyl-D-mannosamine + Water + Phosphoenolpyruvate -> N-acetylneuraminate + hydrogenphosphate  (cytosol)
   Genes: (WP_000262517.1 or SAG0023_RS13565) or (WP_000587275.1 or WP_000578147.1)

9. N-Acetylneuraminate lyase, EC 4.1.3.3
   N-acetylneuraminate -> N-acetyl-D-mannosamine + Pyruvate  (cytosol)
   Genes: (WP_000654092.1 or SAG0023_RS23520) or (SAG0023_RS23520 or WP_000654092.1)

10. N-Acetyl-D-Mannosamine Kinase, EC 2.7.1.60
   N-acetyl-D-mannosamine + ATP -> N-acetyl-D-mannosamine 6-phosphate(2-) + ADP + proton  (cytosol)
   Genes: SAG0023_RS23525

11. N-Acetylneuraminate 9-Phosphate Pyruvate-Lyase (Pyruvate-Phosphorylating), EC 2.5.1.57
   N-acetyl-D-mannosamine 6-phosphate(2-) + Water + Phosphoenolpyruvate -> N-Acetylneuraminate 9-phosphate + hydrogenphosphate  (cytosol)
   Genes: WP_000578147.1 or WP_000587275.1

12. N-acetylmannosamine 6-phosphate epimerase, EC 5.1.3.9
   N-acetyl-D-mannosamine 6-phosphate(2-) <-> N-acetyl-D-glucosamine 6-phosphate(2-)  (cytosol)
   Genes: WP_017643843.1 or SAG0023_RS23490

13. N-Acetylglucosamine-6-Phosphate Deacetylase, EC 3.5.1.25
   N-acetyl-D-glucosamine 6-phosphate(2-) + Water -> Acetate + D-Glucosamine 6-phosphate  (cytosol)
   Genes: nagA [WP_000170470.1] or SAG0023_RS22065

14. Glucosamine-6-Phosphate Deaminase, EC 3.5.99.6
   D-Glucosamine 6-phosphate + Water -> D-Fructose 6-phosphate + Ammonium  (cytosol)
   Genes: SAG0023_RS16200 or WP_001263959.1

15. Glutamine-Fructose-6-Phosphate Transaminase, EC 2.6.1.16
   D-Fructose 6-phosphate + L-glutamine -> D-Glucosamine 6-phosphate + L-glutamate  (cytosol)
   Genes: 1154782.3.364.peg

16. CMP Sialic Acid Synthase, EC 2.7.7.43
   N-acetylneuraminate + CTP -> CMP-N-acetyl-beta-neuraminate(2-) + Diphosphate  (cytosol)
   Genes: SAG0023_RS13550

17. UDP-N-Acetylglucosamine 4-Epimerase, EC 5.1.3.7
   UDP-N-acetyl-alpha-D-glucosamine(2-) <-> UDP-N-acetyl-D-galactosamine(2-)  (cytosol)
   Genes: WP_000279622.1 or SAG0023_RS16400

18. UDP-N-acetylglucosamine 1-carboxyvinyltransferase (EC 2.5.1.7)
   Phosphoenolpyruvate + UDP-N-acetyl-alpha-D-glucosamine(2-) <-> hydrogenphosphate + UDP-N-acetyl-3-O-(1-carboxyvinyl)-D-glucosamine  (cytosol)
   Genes: SAG0023_RS14295 or WP_000357880.1 or WP_001226232.1 or SAG0023_RS14180

19. UDPglucosamine 4-epimerase
   UDP-glucosamine <-> UDP-galactosamine  (cytosol)
   Genes: WP_000279622.1 or SAG0023_RS16400

Subsystem: Aminosugar metabolism